Cardiolipin Biosynthesis CL(22:5(7Z,10Z,13Z,16Z,19Z)/14:0/20:2(11Z,14Z)/22:5(7Z,10Z,13Z,16Z,19Z)) (SMP0229850)

Organism: Homo sapiens
Category: Metabolite Pathway / Metabolic

Summary:
Cardiolipin (CL) is an important component of the inner mitochondrial membrane where it constitutes about 20% of the total lipid composition. It is essential for the optimal function of numerous enzymes that are involved in mitochondrial energy metabolism (Wikipedia). Cardiolipin biosynthesis occurs mainly in the mitochondria, but there also exists an alternative synthesis route for CDP-diacylglycerol that takes place in the endoplasmic reticulum. This second route may supplement this pathway. All membrane-localized enzymes are coloured dark green in the image. First, dihydroxyacetone phosphate (or glycerone phosphate) from glycolysis is used by the cytosolic enzyme glycerol-3-phosphate dehydrogenase [NAD(+)] to synthesize sn-glycerol 3-phosphate. Second, the mitochondrial outer membrane enzyme glycerol-3-phosphate acyltransferase esterifies an acyl-group to the sn-1 position of sn-glycerol 3-phosphate to form 1-acyl-sn-glycerol 3-phosphate (lysophosphatidic acid or LPA). Third, the enzyme 1-acyl-sn-glycerol-3-phosphate acyltransferase converts LPA into phosphatidic acid (PA or 1,2-diacyl-sn-glycerol 3-phosphate) by esterifying an acyl-group to the sn-2 position of the glycerol backbone. PA is then transferred to the inner mitochondrial membrane to continue cardiolipin synthesis. Fourth, magnesium-dependent phosphatidate cytidylyltransferase catalyzes the conversion of PA into CDP-diacylglycerol. Fifth, CDP-diacylglycerol--glycerol-3-phosphate 3-phosphatidyltransferase synthesizes phosphatidylglycerophosphate (PGP). Sixth, phosphatidylglycerophosphatase and protein-tyrosine phosphatase dephosphorylates PGP to form phosphatidylglycerol (PG). Last, cardiolipin synthase catalyzes the synthesis of cardiolipin by transferring a phosphatidyl group from a second CDP-diacylglycerol to PG. It requires a divalent metal cation cofactor.

Reactions among these elements:
1. Dihydroxyacetone phosphate + NADH => Glycerol 3-phosphate + NAD; catalyst: Glycerol-3-phosphate dehydrogenase [NAD(+)], cytoplasmic (GPD1)
2. Clupanodonoyl-CoA + Glycerol 3-phosphate => Coenzyme A + LysoPA(22:5(7Z,10Z,13Z,16Z,19Z)/0:0); catalyst: Glycerol-3-phosphate acyltransferase (GPAM)

Proteins:
Glycerol-3-phosphate dehydrogenase [NAD(+)], cytoplasmic (GPD1, P21695); 1-Acyl-sn-glycerol-3-phosphate acyltransferase epsilon (AGPAT5, Q9NUQ2); Phosphatidate cytidylyltransferase 2 (CDS2, O95674); CDP-diacylglycerol--glycerol-3-phosphate 3-phosphatidyltransferase, mitochondrial (PGS1, Q32NB8); Phosphatidylglycerophosphatase and protein-tyrosine phosphatase 1 (PTPMT1, Q8WUK0); Cardiolipin synthase (CRLS1, Q9UJA2); Glycerol-3-phosphate acyltransferase

Genes in the diagram:
GPAM

Metabolites:
Clupanodonoyl-CoA; Coenzyme A; Cytidine monophosphate; Cytidine triphosphate; Dihydroxyacetone phosphate; Glycerol 3-phosphate; Hydrogen Ion; LysoPA(22:5(7Z,10Z,13Z,16Z,19Z)/0:0); NAD; NADH; PA(22:5(7Z,10Z,13Z,16Z,19Z)/14:0); PG(16:0/16:0); Phosphate; Pyrophosphate; Tetradecanoyl-CoA ; Water

References:
PMID 16678169, PMID 21173190, PMID 22409430, PMID 18238778, PMID 16460752, PMID 24549054, PMID 7772607, PMID 14702039, PMID 17974005